One subsystem of Jerby2010_Liver_Metabolism (synthetichealth/synthea), a genome-scale metabolic model of Homo sapiens: 54 reactions.

1. CO2 peroxisomal transport
   CO2 [cytoplasm] ⇌ CO2 [peroxisome]

2. carnitine-acetylcarnitine carrier, peroxisomal
   O-Acetylcarnitine [peroxisome] + L-Carnitine [cytoplasm] → O-Acetylcarnitine [cytoplasm] + L-Carnitine [peroxisome]

3. hydroxypyruate transport, peroxisomal
   Hydroxypyruvate [cytoplasm] ⇌ Hydroxypyruvate [peroxisome]

4. fatty acid intracellular transport
   tetracosahexaenoyl coenzyme A [cytoplasm] ⇌ tetracosahexaenoyl coenzyme A [peroxisome]

5. FAD transporter, peroxisomal
   FAD [cytoplasm] ⇌ FAD [peroxisome]

6. L-lysine transport, peroxisomal (irreversible)
   L-Lysine [cytoplasm] → L-Lysine [peroxisome]

7. fatty acid intracellular transport
   C20:4-CoA [cytoplasm] ⇌ C20:4-CoA [peroxisome]

8. lipid, flip-flop intracellular transport
   3alpha,7alpha-Dihydroxy-5beta-cholestanate [mitochondrion] ⇌ 3alpha,7alpha-Dihydroxy-5beta-cholestanate [peroxisome]

9. fatty acid intracellular transport
   tetracosapentaenoyl coenzyme A, n-6 [cytoplasm] ⇌ tetracosapentaenoyl coenzyme A, n-6 [peroxisome]

10. carnitine-propcarnitine carrier, peroxisomal
   L-Carnitine [cytoplasm] + propionyl-carnitine [peroxisome] → L-Carnitine [peroxisome] + propionyl-carnitine [cytoplasm]

11. NADPH transporter, peroxisome
   NADPH [cytoplasm] → NADPH [peroxisome]

12. bile acid intracellular transport
   Chenodeoxyglycocholate [peroxisome] ⇌ Chenodeoxyglycocholate [cytoplasm]

13. ADP transporter, peroxisomal
   ADP [cytoplasm] ⇌ ADP [peroxisome]

14. ammonia peroxisomal transport
   Ammonium [cytoplasm] ⇌ Ammonium [peroxisome]

15. fatty acid intracellular transport
   docosa-4,7,10,13,16-pentaenoyl coenzyme A [cytoplasm] ⇌ docosa-4,7,10,13,16-pentaenoyl coenzyme A [peroxisome]

16. bile acid intracellular transport
   taurochenodeoxycholate [peroxisome] ⇌ taurochenodeoxycholate [cytoplasm]

17. glycolate transport into peroxisome
   Glycolate [cytoplasm] → Glycolate [peroxisome]

18. fatty acid intracellular transport
   Octanoyl-CoA (n-C8:0CoA) [cytoplasm] ⇌ Octanoyl-CoA (n-C8:0CoA) [peroxisome]

19. acetaldehyde peroxisomal diffusion
   Acetaldehyde [peroxisome] ⇌ Acetaldehyde [cytoplasm]

20. Phosphate transporter, peroxisome
   Phosphate [cytoplasm] ⇌ Phosphate [peroxisome]

21. bile acid intracellular transport
   taurocholic acid [peroxisome] ⇌ taurocholic acid [cytoplasm]

22. fatty acid intracellular transport
   lignocericyl coenzyme A [cytoplasm] ⇌ lignocericyl coenzyme A [peroxisome]

23. ATP transporter, peroxisomal
   ATP [cytoplasm] ⇌ ATP [peroxisome]

24. urate export from peroxisome
   Urate [peroxisome] → Urate [cytoplasm]

25. superoxide anion transport via diffusion (peroxisome)
   Superoxide anion [cytoplasm] ⇌ Superoxide anion [peroxisome]

26. NADP transporter, peroxisome
   NADP+ [peroxisome] → NADP+ [cytoplasm]

27. bile acid intracellular transport
   glycocholate [peroxisome] ⇌ glycocholate [cytoplasm]

28. pristcoa peroxisomal transport
   pristanoyl coa [peroxisome] ⇌ pristanoyl coa [cytoplasm]

29. sodium transport via diffusion (perioxisome)
   Sodium [cytoplasm] ⇌ Sodium [peroxisome]

30. acetoacetate intracellular transport unknown mechanism
   Acetoacetate [cytoplasm] ⇌ Acetoacetate [peroxisome]

31. 2,3,4,5-Tetrahydropyridine-2-carboxylate transport, peroxisomal
   2,3,4,5-Tetrahydropyridine-2-carboxylate [cytoplasm] ⇌ 2,3,4,5-Tetrahydropyridine-2-carboxylate [peroxisome]

32. ethanol reversible peroxisomal transport
   Ethanol [cytoplasm] ⇌ Ethanol [peroxisome]

33. fatty acid intracellular transport
   tetracosatetraenoyl coenzyme A [cytoplasm] ⇌ tetracosatetraenoyl coenzyme A [peroxisome]

34. lipid, flip-flop intracellular transport
   3alpha,7alpha,12alpha-Trihydroxy-5beta-cholestanoate [mitochondrion] ⇌ 3alpha,7alpha,12alpha-Trihydroxy-5beta-cholestanoate [peroxisome]

35. L-serine transport, peroxisomal
   L-Serine [cytoplasm] ⇌ L-Serine [peroxisome]

36. prist peroxisomal transport
   pristanic acid [peroxisome] ⇌ pristanic acid [cytoplasm]

37. fatty acid intracellular transport
   tetracosapentaenoyl coenzyme A, n-3 [cytoplasm] ⇌ tetracosapentaenoyl coenzyme A, n-3 [peroxisome]

38. FADH2 transporter, peroxisomal
   FADH2 [cytoplasm] ⇌ FADH2 [peroxisome]

39. Diphosphate transporter, peroxisome
   Diphosphate [cytoplasm] ⇌ Diphosphate [peroxisome]

40. fatty acid intracellular transport
   Octadecenoyl-CoA (n-C18:1CoA) [cytoplasm] ⇌ Octadecenoyl-CoA (n-C18:1CoA) [peroxisome]

41. hdd2coa intracellular transport
   trans-Hexadec-2-enoyl-CoA [cytoplasm] ⇌ trans-Hexadec-2-enoyl-CoA [peroxisome]

42. bile acid intracellular transport
   glycochenodeoxycholate [peroxisome] ⇌ glycochenodeoxycholate [cytoplasm]

43. AMP transporter, peroxisome
   AMP [cytoplasm] ⇌ AMP [peroxisome]

44. fatty acid intracellular transport
   nervonyl coenzyme A [cytoplasm] ⇌ nervonyl coenzyme A [peroxisome]

45. fatty acid intracellular transport
   Hexacosanoyl-CoA (n-C26:0CoA) [cytoplasm] ⇌ Hexacosanoyl-CoA (n-C26:0CoA) [peroxisome]

46. fatty acid intracellular transport
   cervonyl coenzyme A [cytoplasm] ⇌ cervonyl coenzyme A [peroxisome]

47. fatty acid intracellular transport
   arachidyl coenzyme A [cytoplasm] ⇌ arachidyl coenzyme A [peroxisome]

48. Hydroxymethylglutaryl-CoA reversible peroxisomal transport
   Hydroxymethylglutaryl-CoA [cytoplasm] ⇌ Hydroxymethylglutaryl-CoA [peroxisome]

49. fatty acid intracellular transport
   clupanodonyl CoA [cytoplasm] ⇌ clupanodonyl CoA [peroxisome]

50. coenzyme A transport, peroxisomal
   CoA [cytoplasm] ⇌ CoA [peroxisome]

51. lipid, flip-flop intracellular transport
   Farnesyl diphosphate [peroxisome] ⇌ Farnesyl diphosphate [endoplasmic_reticulum]

52. oxalate transport out of peroxisome
   Oxalate [peroxisome] → Oxalate [cytoplasm]

53. glyoxylate transport, peroxisomal
   Glyoxylate [cytoplasm] ⇌ Glyoxylate [peroxisome]

54. xanthine diffusion in peroxisome
   Xanthine [cytoplasm] → Xanthine [peroxisome]

Subsystem: Transport, Peroxisomal